Reactions with no subsystem in Carnobacterium maltaromaticum (part 1 of 3)
Subsystem of Carnobacterium_maltaromaticum_S44_bc39__testmultiplegenomes.RAST.fbamodel (TheMEMOLab/SalmonMicrobialGenomeAtlas_SMGA), a genome-scale metabolic model of Carnobacterium maltaromaticum. It holds 266 reactions and 310 genes.

1. quinone reductase, EC 1.6.5.2, 1.6.5.3
   NADH + H+ + 2-Demethylmenaquinone 8 → NAD + 2-Demethylmenaquinol 8  (cytosol_0)
   Genes: Carnobacterium_maltaromaticum_S44_bc39__testmultiplegenomes.RAST.CDS.1096 or Carnobacterium_maltaromaticum_S44_bc39__testmultiplegenomes.RAST.CDS.1925 or Carnobacterium_maltaromaticum_S44_bc39__testmultiplegenomes.RAST.CDS.2727 or Carnobacterium_maltaromaticum_S44_bc39__testmultiplegenomes.RAST.CDS.911 or Carnobacterium_maltaromaticum_S44_bc39__testmultiplegenomes.RAST.CDS.1924 or Carnobacterium_maltaromaticum_S44_bc39__testmultiplegenomes.RAST.CDS.1097

2. lactate oxidation, EC 1.1.2.3
   L-Lactate + Ubiquinone-8 → Pyruvate + Ubiquinol-8  (cytosol_0)
   Genes: Carnobacterium_maltaromaticum_S44_bc39__testmultiplegenomes.RAST.CDS.943 or Carnobacterium_maltaromaticum_S44_bc39__testmultiplegenomes.RAST.CDS.1615 or Carnobacterium_maltaromaticum_S44_bc39__testmultiplegenomes.RAST.CDS.944 or Carnobacterium_maltaromaticum_S44_bc39__testmultiplegenomes.RAST.CDS.760 or Carnobacterium_maltaromaticum_S44_bc39__testmultiplegenomes.RAST.CDS.759 or Carnobacterium_maltaromaticum_S44_bc39__testmultiplegenomes.RAST.CDS.579

3. UTP pyruvate 2 O phosphotransferase, EC 2.7.1.40
   Pyruvate + UTP → UDP + Phosphoenolpyruvate + H+  (cytosol_0)
   Genes: Carnobacterium_maltaromaticum_S44_bc39__testmultiplegenomes.RAST.CDS.1787 or Carnobacterium_maltaromaticum_S44_bc39__testmultiplegenomes.RAST.CDS.1788

4. CTP pyruvate 2 O phosphotransferase, EC 2.7.1.40
   Pyruvate + CTP → Phosphoenolpyruvate + H+ + CDP  (cytosol_0)
   Genes: Carnobacterium_maltaromaticum_S44_bc39__testmultiplegenomes.RAST.CDS.1788 or Carnobacterium_maltaromaticum_S44_bc39__testmultiplegenomes.RAST.CDS.1787

5. 3 deoxy D manno octulosonate D arabinose lyase pyruvate forming, EC 4.1.2.23
   D-Arabinose + Pyruvate → KDO  (cytosol_0)
   Genes: unknown gene

6. pyruvate ferredoxin oxidoreductase, EC 1.2.7.1
   CO2 + Acetyl-CoA + H+ + Reducedferredoxin → CoA + Pyruvate + Oxidizedferredoxin  (cytosol_0)
   Genes: Carnobacterium_maltaromaticum_S44_bc39__testmultiplegenomes.RAST.CDS.3545 or Carnobacterium_maltaromaticum_S44_bc39__testmultiplegenomes.RAST.CDS.3546

7. hydrogen ferredoxin oxidoreductase, EC 1.12.7.2, 1.12.99.-
   2 H+ + 2 Reducedferredoxin ⇌ 2 Oxidizedferredoxin + H2  (cytosol_0)
   Genes: (Carnobacterium_maltaromaticum_S44_bc39__testmultiplegenomes.RAST.CDS.1035 or Carnobacterium_maltaromaticum_S44_bc39__testmultiplegenomes.RAST.CDS.1036) or Carnobacterium_maltaromaticum_S44_bc39__testmultiplegenomes.RAST.CDS.2012 or (Carnobacterium_maltaromaticum_S44_bc39__testmultiplegenomes.RAST.CDS.2001 or Carnobacterium_maltaromaticum_S44_bc39__testmultiplegenomes.RAST.CDS.2000) or Carnobacterium_maltaromaticum_S44_bc39__testmultiplegenomes.RAST.CDS.2002

8. Dihydrolipoamide:NAD+ oxidoreductase, EC 1.8.1.4
   NAD + Dihydrolipoamide ⇌ NADH + H+ + Lipoamide  (cytosol_0)
   Genes: Carnobacterium_maltaromaticum_S44_bc39__testmultiplegenomes.RAST.CDS.1612 or Carnobacterium_maltaromaticum_S44_bc39__testmultiplegenomes.RAST.CDS.1614 or Carnobacterium_maltaromaticum_S44_bc39__testmultiplegenomes.RAST.CDS.1613

9. FACOAL160(ISO), EC 6.2.1.3
   ATP + CoA + fa6 → PPi + AMP + fa6coa  (cytosol_0)
   Genes: Carnobacterium_maltaromaticum_S44_bc39__testmultiplegenomes.RAST.CDS.212

10. isohexadecanoyl-lipoteichoic acid synthesis (n=24), linked, unsubstituted, EC 2.7.8.12
   24 CDPglycerol + Diglucosyl-1,2 diisohexadecanoylglycerol ⇌ 24 CMP + 24 H+ + Isohexadecanoyllipoteichoic acid (n=24), linked, unsubstituted  (cytosol_0)
   Genes: Carnobacterium_maltaromaticum_S44_bc39__testmultiplegenomes.RAST.CDS.930

11. isohexadecanoyl-lipoteichoic acid synthesis (n=24), unlinked, D-alanine substituted
   24 ATP + 24 D-Alanine + Isohexadecanoyllipoteichoic acid (n=24), linked, unsubstituted → 24 PPi + 24 AMP + 48 H+ + Isohexadecanoyllipoteichoic acid (n=24), linked, D-alanine substituted  (cytosol_0)
   Genes: Carnobacterium_maltaromaticum_S44_bc39__testmultiplegenomes.RAST.CDS.2569 or Carnobacterium_maltaromaticum_S44_bc39__testmultiplegenomes.RAST.CDS.2568

12. isohexadecanoyl-lipoteichoic acid synthesis (n=24), linked, glucose substituted, EC 2.4.1.52
   24 UDP-glucose + Isohexadecanoyllipoteichoic acid (n=24), linked, unsubstituted ⇌ 24 UDP + Isohexadecanoyllipoteichoic acid (n=24), linked, glucose substituted  (cytosol_0)
   Genes: Carnobacterium_maltaromaticum_S44_bc39__testmultiplegenomes.RAST.CDS.19 or Carnobacterium_maltaromaticum_S44_bc39__testmultiplegenomes.RAST.CDS.20 or Carnobacterium_maltaromaticum_S44_bc39__testmultiplegenomes.RAST.CDS.21

13. isohexadecanoyl-lipoteichoic acid synthesis (n=24), linked, N-acetylglucosamine substituted, EC 2.7.8.-
   24 UDP-N-acetylglucosamine + Isohexadecanoyllipoteichoic acid (n=24), linked, unsubstituted ⇌ 24 UDP + Isohexadecanoyllipoteichoic acid (n=24), linked, N-acetyl-D-glucosamine  (cytosol_0)
   Genes: Carnobacterium_maltaromaticum_S44_bc39__testmultiplegenomes.RAST.CDS.3117 or Carnobacterium_maltaromaticum_S44_bc39__testmultiplegenomes.RAST.CDS.3116

14. Acyl carrier protein acetyltransferase
   CoA + Myristoyl-ACP ⇌ Myristoyl-CoA + ACP  (cytosol_0)
   Genes: Carnobacterium_maltaromaticum_S44_bc39__testmultiplegenomes.RAST.CDS.2372 or Carnobacterium_maltaromaticum_S44_bc39__testmultiplegenomes.RAST.CDS.2371 or Carnobacterium_maltaromaticum_S44_bc39__testmultiplegenomes.RAST.CDS.2370

15. stearyl-ACP:[acyl-carrier-protein] transferase, EC 2.3.1.3
   CoA + H+ + Octodecanoyl-ACP ⇌ strcoa + ACP  (cytosol_0)
   Genes: (Carnobacterium_maltaromaticum_S44_bc39__testmultiplegenomes.RAST.CDS.2370 or Carnobacterium_maltaromaticum_S44_bc39__testmultiplegenomes.RAST.CDS.2372 or Carnobacterium_maltaromaticum_S44_bc39__testmultiplegenomes.RAST.CDS.2371) or Carnobacterium_maltaromaticum_S44_bc39__testmultiplegenomes.RAST.CDS.615

16. acyl-[acyl-carrier-protein] synthetase  (n-C16:1), EC 6.2.1.20
   ATP + ACP + hexadecenoate → PPi + AMP + 2 H+ + Hexadecenoyl-ACP  (cytosol_0)
   Genes: Carnobacterium_maltaromaticum_S44_bc39__testmultiplegenomes.RAST.CDS.2374 or Carnobacterium_maltaromaticum_S44_bc39__testmultiplegenomes.RAST.CDS.1745

17. laurate acyl carrier protein ligase, EC 6.2.1.20
   ATP + ddca + ACP → PPi + AMP + H+ + Dodecanoyl-ACP  (cytosol_0)
   Genes: Carnobacterium_maltaromaticum_S44_bc39__testmultiplegenomes.RAST.CDS.2374 or Carnobacterium_maltaromaticum_S44_bc39__testmultiplegenomes.RAST.CDS.1745

18. glycerol-3-phosphate acyltransferase (C12:0), EC 2.3.1.15
   Glycerol-3-phosphate + Dodecanoyl-ACP → ACP + 1-dodecanoyl-sn-glycerol 3-phosphate  (cytosol_0)
   Genes: Carnobacterium_maltaromaticum_S44_bc39__testmultiplegenomes.RAST.CDS.1745 or Carnobacterium_maltaromaticum_S44_bc39__testmultiplegenomes.RAST.CDS.2374

19. acyl-[acyl-carrier-protein] synthetase  (n-C14:1), EC 6.2.1.20
   ATP + ACP + tetradecenoate → PPi + AMP + 2 H+ + Tetradecenoyl-ACP  (cytosol_0)
   Genes: Carnobacterium_maltaromaticum_S44_bc39__testmultiplegenomes.RAST.CDS.2374 or Carnobacterium_maltaromaticum_S44_bc39__testmultiplegenomes.RAST.CDS.1745

20. glycerol-3-phosphate acyltransferase (C14:1), EC 2.3.1.15
   2 H+ + Glycerol-3-phosphate + Tetradecenoyl-ACP → ACP + 1-tetradec-7-enoyl-sn-glycerol 3-phosphate  (cytosol_0)
   Genes: Carnobacterium_maltaromaticum_S44_bc39__testmultiplegenomes.RAST.CDS.1745 or Carnobacterium_maltaromaticum_S44_bc39__testmultiplegenomes.RAST.CDS.2374

21. GramNegativeBiomass auto biomass
   0.211073 L-Threonine + 0.0841036 CTP + 0.00280616 Cl- + 0.0908319 UTP + 0.0210225 dATP + 0.0311453 phosphatidylethanolamine dioctadecanoyl + 0.00280616 Pyridoxal phosphate + 0.00280616 Spermidine + 0.200831 L-Aspartate + 0.0761465 L-Cysteine + 0.00280616 Heme + 0.00280616 S-Adenosyl-L-methionine + 0.0250106 Bactoprenyl diphosphate + 0.00280616 K+ + 0.00280616 2-Demethylmenaquinone 8 + 0.00280616 Zn2+ + 0.0250106 Peptidoglycan polymer (n subunits) + 40.1102 ATP + 0.00280616 Mn2+ + 0.200831 L-Asparagine + 0.246697 L-Arginine + 0.154519 L-Phenylalanine + 0.00280616 fe3 + 0.00280616 Menaquinone 8 + 0.00280616 NADP + 0.219088 L-Glutamine + 0.0311453 Stearoylcardiolipin (B. subtilis) + 0.127801 L-Methionine + 0.0792636 L-Histidine + 0.179456 L-Serine + 0.352233 L-Valine + 0.00280616 Ca2+ + 0.00280616 CoA + 0.0250106 core oligosaccharide lipid A + 0.0472019 L-Tryptophan + 0.00280616 TPP + 0.427934 L-Alanine + 0.00280616 Co2+ + 0.0311453 Phosphatidylglycerol dioctadecanoyl + 0.00280616 10-Formyltetrahydrofolate + 0.00280616 UDP-N-acetylglucosamine + 0.135407 GTP + 0.184355 L-Proline + 0.00280616 FMN + 0.00280616 Fe2+ + 0.00280616 Siroheme + 0.375389 L-Leucine + 0.241799 L-Isoleucine + 0.00280616 GSH + 0.00280616 FAD + 0.00280616 Cu2+ + RNA transcription + 0.00280616 5-Methyltetrahydrofolate + 0.00280616 BIOT + 0.00280616 Sulfate + 0.00280616 Mg + 0.00280616 Calomide + 0.00280616 Putrescine + 0.0210225 TTP + 0.011024 dGTP + 0.50987 Glycine + 0.00280616 NAD + 0.00280616 Riboflavin + 0.219088 L-Glutamate + DNA replication + 0.120677 L-Tyrosine + 35.5403 H2O + 0.00280616 ACP + Protein biosynthesis + 0.011024 dCTP + 0.00280616 Ubiquinone-8 + 0.285438 L-Lysine + 0.00280616 Tetrahydrofolate → 0.00280616 Dimethylbenzimidazole + 0.484611 PPi + 0.00280616 Cobinamide + 40 H+ + 0.00280616 apo-ACP + 0.0250106 Peptidoglycan polymer (n-1 subunits) + 39.9972 Phosphate + 40 ADP + Biomass  (cytosol_0)

22. Peptidoglycan subunit synthesis
   Undecaprenyl-diphospho-N-acetylmuramoyl--N-acetylglucosamine-L-ala-D-glu-meso-2-6-diaminopimeloyl-D-ala-D-ala + Peptidoglycan polymer (n-1 subunits) ⇌ Bactoprenyl diphosphate + Peptidoglycan polymer (n subunits)  (cytosol_0)
   Genes: Carnobacterium_maltaromaticum_S44_bc39__testmultiplegenomes.RAST.CDS.1848 or Carnobacterium_maltaromaticum_S44_bc39__testmultiplegenomes.RAST.CDS.2545 or Carnobacterium_maltaromaticum_S44_bc39__testmultiplegenomes.RAST.CDS.1325 or Carnobacterium_maltaromaticum_S44_bc39__testmultiplegenomes.RAST.CDS.1326 or Carnobacterium_maltaromaticum_S44_bc39__testmultiplegenomes.RAST.CDS.1849 or Carnobacterium_maltaromaticum_S44_bc39__testmultiplegenomes.RAST.CDS.1846 or Carnobacterium_maltaromaticum_S44_bc39__testmultiplegenomes.RAST.CDS.2546 or Carnobacterium_maltaromaticum_S44_bc39__testmultiplegenomes.RAST.CDS.1847

23. Lysophospholipase L1 (2-acylglycerophosphotidate, n-C14:1) (periplasm), EC 3.1.1.5
   H2O + 1-tetradec-7-enoyl-sn-glycerol 3-phosphate → 2 H+ + Glycerol-3-phosphate + tetradecenoate  (cytosol_0)
   Genes: Carnobacterium_maltaromaticum_S44_bc39__testmultiplegenomes.RAST.CDS.105

24. glycerol-3-phosphate dehydrogenase (menaquinone-8), EC 1.1.99.5
   Glycerol-3-phosphate + Menaquinone 8 → Glycerone-phosphate + Menaquinol 8  (cytosol_0)
   Genes: Carnobacterium_maltaromaticum_S44_bc39__testmultiplegenomes.RAST.CDS.1271

25. nitrite Reductase (Menaquinole-8, periplasm)
   3 Menaquinol 8 + 2 H+ + Nitrite → 3 Menaquinone 8 + 2 H2O + NH3  (cytosol_0)
   Genes: unknown gene

26. NADH dehydrogenase (menaquinone-8 & 0 protons), EC 1.6.5.3
   NADH + H+ + Menaquinone 8 → NAD + Menaquinol 8  (cytosol_0)
   Genes: Carnobacterium_maltaromaticum_S44_bc39__testmultiplegenomes.RAST.CDS.1924 or Carnobacterium_maltaromaticum_S44_bc39__testmultiplegenomes.RAST.CDS.911 or Carnobacterium_maltaromaticum_S44_bc39__testmultiplegenomes.RAST.CDS.1097 or Carnobacterium_maltaromaticum_S44_bc39__testmultiplegenomes.RAST.CDS.1925 or Carnobacterium_maltaromaticum_S44_bc39__testmultiplegenomes.RAST.CDS.1096 or Carnobacterium_maltaromaticum_S44_bc39__testmultiplegenomes.RAST.CDS.2727

27. L-Lactate dehydrogenase (menaquinone), EC 1.1.2.3
   L-Lactate + Menaquinone 8 → Pyruvate + Menaquinol 8  (cytosol_0)
   Genes: Carnobacterium_maltaromaticum_S44_bc39__testmultiplegenomes.RAST.CDS.1615 or Carnobacterium_maltaromaticum_S44_bc39__testmultiplegenomes.RAST.CDS.943 or Carnobacterium_maltaromaticum_S44_bc39__testmultiplegenomes.RAST.CDS.579 or Carnobacterium_maltaromaticum_S44_bc39__testmultiplegenomes.RAST.CDS.759 or Carnobacterium_maltaromaticum_S44_bc39__testmultiplegenomes.RAST.CDS.944 or Carnobacterium_maltaromaticum_S44_bc39__testmultiplegenomes.RAST.CDS.760

28. isopentadecanoyl-CDPdiacylglycerol:sn-glycerol-3-phosphate 3-phosphatidyltransferase, EC 2.7.8.5
   Glycerol-3-phosphate + CDP-1,2-diisopentadecanoylglycerol ⇌ CMP + Diisopentadecanoylphosphatidylglycerophosphate  (cytosol_0)
   Genes: Carnobacterium_maltaromaticum_S44_bc39__testmultiplegenomes.RAST.CDS.2467

29. Lysophospholipase L2 (2-acylglycerophosphotidate, n-C12:0), EC 3.1.1.5
   H2O + 2-dodecanoyl-sn-glycerol 3-phosphate ⇌ 2 H+ + Glycerol-3-phosphate + ddca  (cytosol_0)
   Genes: Carnobacterium_maltaromaticum_S44_bc39__testmultiplegenomes.RAST.CDS.105

30. Lysophospholipase L1 (2-acylglycerophosphotidate, n-C12:0) (periplasm), EC 3.1.1.5
   H2O + 1-dodecanoyl-sn-glycerol 3-phosphate ⇌ H+ + Glycerol-3-phosphate + ddca  (cytosol_0)
   Genes: Carnobacterium_maltaromaticum_S44_bc39__testmultiplegenomes.RAST.CDS.105

31. Lysophospholipase L2 (2-acylglycerophosphotidate, n-C18:1), EC 3.1.1.5
   H2O + 2-octadec-11-enoyl-sn-glycerol 3-phosphate ⇌ 2 H+ + Glycerol-3-phosphate + octadecenoate  (cytosol_0)
   Genes: Carnobacterium_maltaromaticum_S44_bc39__testmultiplegenomes.RAST.CDS.105

32. Lysophospholipase L1 (2-acylglycerophosphotidate, n-C18:1) (periplasm), EC 3.1.1.5
   H2O + 1-octadec-11-enoyl-sn-glycerol 3-phosphate ⇌ 2 H+ + Glycerol-3-phosphate + octadecenoate  (cytosol_0)
   Genes: Carnobacterium_maltaromaticum_S44_bc39__testmultiplegenomes.RAST.CDS.105

33. anteisopentadecanoyl-CDPdiacylglycerol:sn-glycerol-3-phosphate 3-phosphatidyltransferase, EC 2.7.8.5
   Glycerol-3-phosphate + CDP-1,2-dianteisopentadecanoylglycerol ⇌ CMP + Dianteisopentadecanoylphosphatidylglycerophosphate  (cytosol_0)
   Genes: Carnobacterium_maltaromaticum_S44_bc39__testmultiplegenomes.RAST.CDS.2467

34. Lysophospholipase L1 (2-acylglycerophosphotidate, n-C16:0) (periplasm), EC 3.1.1.5
   H2O + 1-hexadecanoyl-sn-glycerol 3-phosphate ⇌ 2 H+ + Glycerol-3-phosphate + Palmitate  (cytosol_0)
   Genes: Carnobacterium_maltaromaticum_S44_bc39__testmultiplegenomes.RAST.CDS.105

35. Phosphatidylglycerol synthase (n-C16:0), EC 2.7.8.5
   Glycerol-3-phosphate + CDP-1,2-dihexadecanoylglycerol ⇌ CMP + Phosphatidylglycerophosphate dihexadecanoyl  (cytosol_0)
   Genes: Carnobacterium_maltaromaticum_S44_bc39__testmultiplegenomes.RAST.CDS.2467

36. Phosphatidylglycerol synthase (n-C18:1), EC 2.7.8.5
   Glycerol-3-phosphate + CDP-1,2-dioctadec-11-enoylglycerol ⇌ CMP + Phosphatidylglycerophosphate dioctadec-11-enoyl  (cytosol_0)
   Genes: Carnobacterium_maltaromaticum_S44_bc39__testmultiplegenomes.RAST.CDS.2467

37. Lysophospholipase L2 (2-acylglycerophosphotidate, n-C18:0), EC 3.1.1.5
   H2O + 2-octadecanoyl-sn-glycerol 3-phosphate ⇌ 2 H+ + Glycerol-3-phosphate + ocdca  (cytosol_0)
   Genes: Carnobacterium_maltaromaticum_S44_bc39__testmultiplegenomes.RAST.CDS.105

38. Lysophospholipase L1 (2-acylglycerophosphotidate, n-C18:0) (periplasm), EC 3.1.1.5
   H2O + 1-octadecanoyl-sn-glycerol 3-phosphate ⇌ H+ + Glycerol-3-phosphate + ocdca  (cytosol_0)
   Genes: Carnobacterium_maltaromaticum_S44_bc39__testmultiplegenomes.RAST.CDS.105

39. isohexadecanoyl-CDPdiacylglycerol:sn-glycerol-3-phosphate 3-phosphatidyltransferase, EC 2.7.8.5
   Glycerol-3-phosphate + CDP-1,2-diisohexadecanoylglycerol ⇌ CMP + Diisohexadecanoylphosphatidylglycerophosphate  (cytosol_0)
   Genes: Carnobacterium_maltaromaticum_S44_bc39__testmultiplegenomes.RAST.CDS.2467

40. Lysophospholipase L2 (2-acylglycerophosphotidate, n-C16:1), EC 3.1.1.5
   H2O + 2-hexadec-9-enoyl-sn-glycerol 3-phosphate ⇌ 2 H+ + Glycerol-3-phosphate + hexadecenoate  (cytosol_0)
   Genes: Carnobacterium_maltaromaticum_S44_bc39__testmultiplegenomes.RAST.CDS.105

41. Phosphatidylglycerol synthase (n-C18:0), EC 2.7.8.5
   Glycerol-3-phosphate + CDP-1,2-dioctadecanoylglycerol ⇌ CMP + Phosphatidylglycerophosphate dioctadecanoyl  (cytosol_0)
   Genes: Carnobacterium_maltaromaticum_S44_bc39__testmultiplegenomes.RAST.CDS.2467

42. phosphatidylglycerol phosphate phosphatase (n-C18:0), EC 3.1.3.27
   Phosphatidylglycerophosphate dioctadecanoyl + H2O → H+ + Phosphatidylglycerol dioctadecanoyl + Phosphate  (cytosol_0)
   Genes: unknown gene

43. stearoyl-cardiolipin synthase
   2 Phosphatidylglycerol dioctadecanoyl → Stearoylcardiolipin (B. subtilis) + Glycerol  (cytosol_0)
   Genes: unknown gene

44. Lysophospholipase L2 (2-acylglycerophosphotidate, n-C16:0), EC 3.1.1.5
   H2O + 2-hexadecanoyl-sn-glycerol 3-phosphate ⇌ 2 H+ + Glycerol-3-phosphate + Palmitate  (cytosol_0)
   Genes: Carnobacterium_maltaromaticum_S44_bc39__testmultiplegenomes.RAST.CDS.105

45. Phosphatidylglycerol synthase (n-C14:1), EC 2.7.8.5
   Glycerol-3-phosphate + CDP-1,2-ditetradec-7-enoylglycerol ⇌ CMP + Phosphatidylglycerophosphate ditetradec-7-enoyl  (cytosol_0)
   Genes: Carnobacterium_maltaromaticum_S44_bc39__testmultiplegenomes.RAST.CDS.2467

46. Lysophospholipase L2 (2-acylglycerophosphotidate, n-C14:0), EC 3.1.1.5
   H2O + 2-tetradecanoyl-sn-glycerol 3-phosphate ⇌ 2 H+ + Glycerol-3-phosphate + Myristic acid  (cytosol_0)
   Genes: Carnobacterium_maltaromaticum_S44_bc39__testmultiplegenomes.RAST.CDS.105

47. Glycerophosphodiester phosphodiesterase (Glycerophosphoserine), EC 3.1.4.46
   H2O + Glycerophosphoserine ⇌ L-Serine + H+ + Glycerol-3-phosphate  (cytosol_0)
   Genes: Carnobacterium_maltaromaticum_S44_bc39__testmultiplegenomes.RAST.CDS.804 or Carnobacterium_maltaromaticum_S44_bc39__testmultiplegenomes.RAST.CDS.3598 or Carnobacterium_maltaromaticum_S44_bc39__testmultiplegenomes.RAST.CDS.1979 or Carnobacterium_maltaromaticum_S44_bc39__testmultiplegenomes.RAST.CDS.3599 or Carnobacterium_maltaromaticum_S44_bc39__testmultiplegenomes.RAST.CDS.2395 or Carnobacterium_maltaromaticum_S44_bc39__testmultiplegenomes.RAST.CDS.2396 or Carnobacterium_maltaromaticum_S44_bc39__testmultiplegenomes.RAST.CDS.805

48. L-Serine hydro-lyase (adding homocysteine), EC 4.2.1.22
   L-Serine + Homocysteine ⇌ H2O + Cystathionine  (cytosol_0)
   Genes: Carnobacterium_maltaromaticum_S44_bc39__testmultiplegenomes.RAST.CDS.87 or Carnobacterium_maltaromaticum_S44_bc39__testmultiplegenomes.RAST.CDS.88

49. Cystathionine L-homocysteine-lyase (deaminating), EC 4.4.1.8
   H2O + Cystathionine → NH3 + Pyruvate + Homocysteine  (cytosol_0)
   Genes: Carnobacterium_maltaromaticum_S44_bc39__testmultiplegenomes.RAST.CDS.1245

50. Phosphatidylserine syntase (n-C18:0), EC 2.7.8.8
   CDP-1,2-dioctadecanoylglycerol + L-Serine → CMP + phosphatidylserine dioctadecanoyl + 2 H+  (cytosol_0)
   Genes: unknown gene

51. Phosphatidylserine decarboxylase (n-C18:0), EC 4.1.1.65
   2 H+ + phosphatidylserine dioctadecanoyl → phosphatidylethanolamine dioctadecanoyl + CO2  (cytosol_0)
   Genes: unknown gene

52. anteisoheptadecanoyl-CDPdiacylglycerol:sn-glycerol-3-phosphate 3-phosphatidyltransferase, EC 2.7.8.5
   Glycerol-3-phosphate + CDP-1,2-dianteisoheptadecanoylglycerol ⇌ CMP + Dianteisoheptadecanoylphosphatidylglycerophosphate  (cytosol_0)
   Genes: Carnobacterium_maltaromaticum_S44_bc39__testmultiplegenomes.RAST.CDS.2467

53. Phosphatidylglycerol synthase (n-C14:0), EC 2.7.8.5
   Glycerol-3-phosphate + CDP-1,2-ditetradecanoylglycerol ⇌ CMP + Phosphatidylglycerophosphate ditetradecanoyl  (cytosol_0)
   Genes: Carnobacterium_maltaromaticum_S44_bc39__testmultiplegenomes.RAST.CDS.2467

54. isoheptadecanoyl-CDPdiacylglycerol:sn-glycerol-3-phosphate 3-phosphatidyltransferase, EC 2.7.8.5
   Glycerol-3-phosphate + CDP-1,2-diisoheptadecanoylglycerol ⇌ CMP + Diisoheptadecanoylphosphatidylglycerophosphate  (cytosol_0)
   Genes: Carnobacterium_maltaromaticum_S44_bc39__testmultiplegenomes.RAST.CDS.2467

55. glycerol-3-phosphate acyltransferase (C16:0), EC 2.3.1.15
   2 H+ + Glycerol-3-phosphate + Palmitoyl-ACP → ACP + 1-hexadecanoyl-sn-glycerol 3-phosphate  (cytosol_0)
   Genes: Carnobacterium_maltaromaticum_S44_bc39__testmultiplegenomes.RAST.CDS.1745 or Carnobacterium_maltaromaticum_S44_bc39__testmultiplegenomes.RAST.CDS.2374

56. Lysophospholipase L1 (2-acylglycerophosphotidate, n-C16:1) (periplasm), EC 3.1.1.5
   H2O + 1-hexadec-9-enoyl-sn-glycerol 3-phosphate ⇌ 2 H+ + Glycerol-3-phosphate + hexadecenoate  (cytosol_0)
   Genes: Carnobacterium_maltaromaticum_S44_bc39__testmultiplegenomes.RAST.CDS.105

57. isotetradecanoyl-CDPdiacylglycerol:sn-glycerol-3-phosphate 3-phosphatidyltransferase, EC 2.7.8.5
   Glycerol-3-phosphate + CDP-1,2-diisotetradecanoylglycerol ⇌ CMP + Diisotetradecanoylphosphatidylglycerophosphate  (cytosol_0)
   Genes: Carnobacterium_maltaromaticum_S44_bc39__testmultiplegenomes.RAST.CDS.2467

58. Lysophospholipase L1 (2-acylglycerophosphotidate, n-C14:0) (periplasm), EC 3.1.1.5
   H2O + 1-tetradecanoyl-sn-glycerol 3-phosphate ⇌ H+ + Glycerol-3-phosphate + Myristic acid  (cytosol_0)
   Genes: Carnobacterium_maltaromaticum_S44_bc39__testmultiplegenomes.RAST.CDS.105

59. Phosphatidylglycerol synthase (n-C12:0), EC 2.7.8.5
   Glycerol-3-phosphate + CDP-1,2-didodecanoylglycerol ⇌ CMP + Phosphatidylglycerophosphate didodecanoyl  (cytosol_0)
   Genes: Carnobacterium_maltaromaticum_S44_bc39__testmultiplegenomes.RAST.CDS.2467

60. Phosphatidylglycerol synthase (n-C16:1), EC 2.7.8.5
   Glycerol-3-phosphate + CDP-1,2-dihexadec-9-enoylglycerol ⇌ CMP + Phosphatidylglycerophosphate dihexadec-9-enoyl  (cytosol_0)
   Genes: Carnobacterium_maltaromaticum_S44_bc39__testmultiplegenomes.RAST.CDS.2467

61. Lysophospholipase L2 (2-acylglycerophosphoethanolamine, n-C14:0), EC 3.1.1.5
   H2O + 2-Acyl-sn-glycero-3-phosphoethanolamine tetradecanoyl ⇌ H+ + Glycerophosphoethanolamine + Myristic acid  (cytosol_0)
   Genes: Carnobacterium_maltaromaticum_S44_bc39__testmultiplegenomes.RAST.CDS.105

62. Lysophospholipase L1 (2-acylglycerophosphoethanolamine, n-C16:1) (periplasm), EC 3.1.1.5
   H2O + 1-Acyl-sn-glycero-3-phosphoethanolamine hexadec-9-enoyl ⇌ H+ + Glycerophosphoethanolamine + hexadecenoate  (cytosol_0)
   Genes: Carnobacterium_maltaromaticum_S44_bc39__testmultiplegenomes.RAST.CDS.105

63. Lysophospholipase L2 (2-acylglycerophosphoethanolamine, n-C12:0), EC 3.1.1.5
   H2O + 2-Acyl-sn-glycero-3-phosphoethanolamine dodecanoyl ⇌ H+ + Glycerophosphoethanolamine + ddca  (cytosol_0)
   Genes: Carnobacterium_maltaromaticum_S44_bc39__testmultiplegenomes.RAST.CDS.105

64. Lysophospholipase L2 (2-acylglycerophosphoethanolamine, n-C16:0), EC 3.1.1.5
   H2O + 2-Acyl-sn-glycero-3-phosphoethanolamine (n-C16:0) ⇌ H+ + Palmitate + Glycerophosphoethanolamine  (cytosol_0)
   Genes: Carnobacterium_maltaromaticum_S44_bc39__testmultiplegenomes.RAST.CDS.105

65. Lysophospholipase L1 (2-acylglycerophosphoglycerol, n-C16:0) (periplasm), EC 3.1.1.5
   H2O + 1-Acyl-sn-glycero-3-phosphoglycerol hexadecanoyl ⇌ H+ + Palmitate + Glycerophosphoglycerol  (cytosol_0)
   Genes: Carnobacterium_maltaromaticum_S44_bc39__testmultiplegenomes.RAST.CDS.105

66. Lysophospholipase L2 (2-acylglycerophosphoglycerol, n-C16:0), EC 3.1.1.5
   H2O + 2-Acyl-sn-glycero-3-phosphoglycerol hexadecanoyl ⇌ H+ + Palmitate + Glycerophosphoglycerol  (cytosol_0)
   Genes: Carnobacterium_maltaromaticum_S44_bc39__testmultiplegenomes.RAST.CDS.105

67. Lysophospholipase L1 (2-acylglycerophosphoethanolamine, n-C16:0) (periplasm), EC 3.1.1.5
   H2O + 1-Acyl-sn-glycero-3-phosphoethanolamine hexadecanoyl ⇌ H+ + Palmitate + Glycerophosphoethanolamine  (cytosol_0)
   Genes: Carnobacterium_maltaromaticum_S44_bc39__testmultiplegenomes.RAST.CDS.105

68. Lysophospholipase L2 (2-acylglycerophosphoethanolamine, n-C18:1), EC 3.1.1.5
   H2O + 2-Acyl-sn-glycero-3-phosphoethanolamine octadec-11-enoyl ⇌ H+ + Glycerophosphoethanolamine + octadecenoate  (cytosol_0)
   Genes: Carnobacterium_maltaromaticum_S44_bc39__testmultiplegenomes.RAST.CDS.105

69. Lysophospholipase L2 (2-acylglycerophosphoethanolamine, n-C18:0), EC 3.1.1.5
   H2O + 2-Acyl-sn-glycero-3-phosphoethanolamine (n-C18:0) ⇌ H+ + Glycerophosphoethanolamine + ocdca  (cytosol_0)
   Genes: Carnobacterium_maltaromaticum_S44_bc39__testmultiplegenomes.RAST.CDS.105

70. Lysophospholipase L1 (2-acylglycerophosphoethanolamine, n-C14:0) (periplasm), EC 3.1.1.5
   H2O + 1-Acyl-sn-glycero-3-phosphoethanolamine tetradecanoyl ⇌ H+ + Glycerophosphoethanolamine + Myristic acid  (cytosol_0)
   Genes: Carnobacterium_maltaromaticum_S44_bc39__testmultiplegenomes.RAST.CDS.105

71. Lysophospholipase L1 (2-acylglycerophosphoethanolamine, n-C12:0) (periplasm), EC 3.1.1.5
   H2O + 1-Acyl-sn-glycero-3-phosphoethanolamine dodecanoyl ⇌ H+ + Glycerophosphoethanolamine + ddca  (cytosol_0)
   Genes: Carnobacterium_maltaromaticum_S44_bc39__testmultiplegenomes.RAST.CDS.105

72. Lysophospholipase L1 (2-acylglycerophosphoethanolamine, n-C14:1) (periplasm), EC 3.1.1.5
   H2O + 1-Acyl-sn-glycero-3-phosphoethanolamine tetradec-7-enoyl ⇌ H+ + Glycerophosphoethanolamine + tetradecenoate  (cytosol_0)
   Genes: Carnobacterium_maltaromaticum_S44_bc39__testmultiplegenomes.RAST.CDS.105

73. Lysophospholipase L2 (2-acylglycerophosphoethanolamine, n-C16:1), EC 3.1.1.5
   H2O + 2-Acyl-sn-glycero-3-phosphoethanolamine hexadec-9-enoyl ⇌ H+ + Glycerophosphoethanolamine + hexadecenoate  (cytosol_0)
   Genes: Carnobacterium_maltaromaticum_S44_bc39__testmultiplegenomes.RAST.CDS.105

74. Lysophospholipase L1 (2-acylglycerophosphoglycerol, n-C16:1) (periplasm), EC 3.1.1.5
   H2O + 1-Acyl-sn-glycero-3-phosphoglycerol hexadec-9-enoyl ⇌ H+ + Glycerophosphoglycerol + hexadecenoate  (cytosol_0)
   Genes: Carnobacterium_maltaromaticum_S44_bc39__testmultiplegenomes.RAST.CDS.105

75. Glycerophosphodiester phosphodiesterase (Glycerophosphoglycerol), EC 3.1.4.46
   H2O + Glycerophosphoglycerol → H+ + Glycerol-3-phosphate + Glycerol  (cytosol_0)
   Genes: Carnobacterium_maltaromaticum_S44_bc39__testmultiplegenomes.RAST.CDS.2395 or Carnobacterium_maltaromaticum_S44_bc39__testmultiplegenomes.RAST.CDS.2396 or Carnobacterium_maltaromaticum_S44_bc39__testmultiplegenomes.RAST.CDS.805 or Carnobacterium_maltaromaticum_S44_bc39__testmultiplegenomes.RAST.CDS.3599 or Carnobacterium_maltaromaticum_S44_bc39__testmultiplegenomes.RAST.CDS.3598 or Carnobacterium_maltaromaticum_S44_bc39__testmultiplegenomes.RAST.CDS.1979 or Carnobacterium_maltaromaticum_S44_bc39__testmultiplegenomes.RAST.CDS.804

76. Lysophospholipase L2 (2-acylglycerophosphoglycerol, n-C12:0), EC 3.1.1.5
   H2O + 2-Acyl-sn-glycero-3-phosphoglycerol dodecanoyl ⇌ H+ + ddca + Glycerophosphoglycerol  (cytosol_0)
   Genes: Carnobacterium_maltaromaticum_S44_bc39__testmultiplegenomes.RAST.CDS.105

77. Lysophospholipase L1 (2-acylglycerophosphoglycerol, n-C12:0) (periplasm), EC 3.1.1.5
   H2O + 1-Acyl-sn-glycero-3-phosphoglycerol dodecanoyl ⇌ H+ + ddca + Glycerophosphoglycerol  (cytosol_0)
   Genes: Carnobacterium_maltaromaticum_S44_bc39__testmultiplegenomes.RAST.CDS.105

78. Lysophospholipase L1 (2-acylglycerophosphoglycerol, n-C18:0) (periplasm), EC 3.1.1.5
   H2O + 1-Acyl-sn-glycero-3-phosphoglycerol octadecanoyl ⇌ H+ + ocdca + Glycerophosphoglycerol  (cytosol_0)
   Genes: Carnobacterium_maltaromaticum_S44_bc39__testmultiplegenomes.RAST.CDS.105

79. Lysophospholipase L2 (2-acylglycerophosphoglycerol, n-C18:0), EC 3.1.1.5
   H2O + 2-Acyl-sn-glycero-3-phosphoglycerol octadecanoyl ⇌ H+ + ocdca + Glycerophosphoglycerol  (cytosol_0)
   Genes: Carnobacterium_maltaromaticum_S44_bc39__testmultiplegenomes.RAST.CDS.105

80. Lysophospholipase L1 (2-acylglycerophosphoglycerol, n-C14:1) (periplasm), EC 3.1.1.5
   H2O + 1-Acyl-sn-glycero-3-phosphoglycerol tetradec-7-enoyl ⇌ H+ + Glycerophosphoglycerol + tetradecenoate  (cytosol_0)
   Genes: Carnobacterium_maltaromaticum_S44_bc39__testmultiplegenomes.RAST.CDS.105

81. Lysophospholipase L2 (2-acylglycerophosphoglycerol, n-C14:0), EC 3.1.1.5
   H2O + 2-Acyl-sn-glycero-3-phosphoglycerol tetradecanoyl ⇌ H+ + Glycerophosphoglycerol + Myristic acid  (cytosol_0)
   Genes: Carnobacterium_maltaromaticum_S44_bc39__testmultiplegenomes.RAST.CDS.105

82. Lysophospholipase L2 (2-acylglycerophosphoglycerol, n-C18:1), EC 3.1.1.5
   H2O + 2-Acyl-sn-glycero-3-phosphoglycerol octadec-11-enoyl ⇌ H+ + Glycerophosphoglycerol + octadecenoate  (cytosol_0)
   Genes: Carnobacterium_maltaromaticum_S44_bc39__testmultiplegenomes.RAST.CDS.105

83. Lysophospholipase L1 (2-acylglycerophosphoglycerol, n-C14:0) (periplasm), EC 3.1.1.5
   H2O + 1-Acyl-sn-glycero-3-phosphoglycerol tetradecanoyl ⇌ H+ + Glycerophosphoglycerol + Myristic acid  (cytosol_0)
   Genes: Carnobacterium_maltaromaticum_S44_bc39__testmultiplegenomes.RAST.CDS.105

84. Lysophospholipase L1 (2-acylglycerophosphoglycerol, n-C18:1) (periplasm), EC 3.1.1.5
   H2O + 1-Acyl-sn-glycero-3-phosphoglycerol octadec-11-enoyl ⇌ H+ + Glycerophosphoglycerol + octadecenoate  (cytosol_0)
   Genes: Carnobacterium_maltaromaticum_S44_bc39__testmultiplegenomes.RAST.CDS.105

85. Lysophospholipase L2 (2-acylglycerophosphoglycerol, n-C16:1), EC 3.1.1.5
   H2O + 2-Acyl-sn-glycero-3-phosphoglycerol hexadec-9-enoyl ⇌ H+ + Glycerophosphoglycerol + hexadecenoate  (cytosol_0)
   Genes: Carnobacterium_maltaromaticum_S44_bc39__testmultiplegenomes.RAST.CDS.105

86. fatty-acid--CoA ligase (hexadecenoate), peroxisomal
   ATP + CoA + hexadecenoate → PPi + AMP + Hexadecenoyl-CoA  (cytosol_0)
   Genes: Carnobacterium_maltaromaticum_S44_bc39__testmultiplegenomes.RAST.CDS.212

87. fatty-acid--CoA ligase (octadecenoate)
   ATP + CoA + octadecenoate → PPi + AMP + Octadecenoyl-CoA  (cytosol_0)
   Genes: Carnobacterium_maltaromaticum_S44_bc39__testmultiplegenomes.RAST.CDS.212

88. DNA replication
   → DNA replication  (cytosol_0)
   Genes: Carnobacterium_maltaromaticum_S44_bc39__testmultiplegenomes.RAST.CDS.2244 or ((Carnobacterium_maltaromaticum_S44_bc39__testmultiplegenomes.RAST.CDS.3905 or Carnobacterium_maltaromaticum_S44_bc39__testmultiplegenomes.RAST.CDS.3904 or Carnobacterium_maltaromaticum_S44_bc39__testmultiplegenomes.RAST.CDS.3903) and Carnobacterium_maltaromaticum_S44_bc39__testmultiplegenomes.RAST.CDS.1361 and (Carnobacterium_maltaromaticum_S44_bc39__testmultiplegenomes.RAST.CDS.7 or Carnobacterium_maltaromaticum_S44_bc39__testmultiplegenomes.RAST.CDS.6) and Carnobacterium_maltaromaticum_S44_bc39__testmultiplegenomes.RAST.CDS.2 and Carnobacterium_maltaromaticum_S44_bc39__testmultiplegenomes.RAST.CDS.3886 and Carnobacterium_maltaromaticum_S44_bc39__testmultiplegenomes.RAST.CDS.1722 and (Carnobacterium_maltaromaticum_S44_bc39__testmultiplegenomes.RAST.CDS.1813 or Carnobacterium_maltaromaticum_S44_bc39__testmultiplegenomes.RAST.CDS.1814) and Carnobacterium_maltaromaticum_S44_bc39__testmultiplegenomes.RAST.CDS.8 and Carnobacterium_maltaromaticum_S44_bc39__testmultiplegenomes.RAST.CDS.1799 and (Carnobacterium_maltaromaticum_S44_bc39__testmultiplegenomes.RAST.CDS.3025 or Carnobacterium_maltaromaticum_S44_bc39__testmultiplegenomes.RAST.CDS.973 or Carnobacterium_maltaromaticum_S44_bc39__testmultiplegenomes.RAST.CDS.10) and Carnobacterium_maltaromaticum_S44_bc39__testmultiplegenomes.RAST.CDS.1643 and Carnobacterium_maltaromaticum_S44_bc39__testmultiplegenomes.RAST.CDS.3258 and Carnobacterium_maltaromaticum_S44_bc39__testmultiplegenomes.RAST.CDS.1887 and (Carnobacterium_maltaromaticum_S44_bc39__testmultiplegenomes.RAST.CDS.1785 or Carnobacterium_maltaromaticum_S44_bc39__testmultiplegenomes.RAST.CDS.1784) and Carnobacterium_maltaromaticum_S44_bc39__testmultiplegenomes.RAST.CDS.1800 and (Carnobacterium_maltaromaticum_S44_bc39__testmultiplegenomes.RAST.CDS.342 or Carnobacterium_maltaromaticum_S44_bc39__testmultiplegenomes.RAST.CDS.1748 or Carnobacterium_maltaromaticum_S44_bc39__testmultiplegenomes.RAST.CDS.1747) and Carnobacterium_maltaromaticum_S44_bc39__testmultiplegenomes.RAST.CDS.1) or Carnobacterium_maltaromaticum_S44_bc39__testmultiplegenomes.RAST.CDS.2058

89. aminopeptidase, EC 3.4.13.18
   H2O + gly-asp-L ⇌ Glycine + L-Aspartate  (cytosol_0)
   Genes: (Carnobacterium_maltaromaticum_S44_bc39__testmultiplegenomes.RAST.CDS.942 or Carnobacterium_maltaromaticum_S44_bc39__testmultiplegenomes.RAST.CDS.2897) or Carnobacterium_maltaromaticum_S44_bc39__testmultiplegenomes.RAST.CDS.2516

90. Gly-Phe aminopeptidase, EC 3.4.11.2
   H2O + Gly-Phe ⇌ Glycine + L-Phenylalanine  (cytosol_0)
   Genes: (Carnobacterium_maltaromaticum_S44_bc39__testmultiplegenomes.RAST.CDS.2897 or Carnobacterium_maltaromaticum_S44_bc39__testmultiplegenomes.RAST.CDS.942) or Carnobacterium_maltaromaticum_S44_bc39__testmultiplegenomes.RAST.CDS.2516

91. aminopeptidase, EC 3.4.13.18
   H2O + L-alanylglycine ⇌ Glycine + L-Alanine  (cytosol_0)
   Genes: (Carnobacterium_maltaromaticum_S44_bc39__testmultiplegenomes.RAST.CDS.942 or Carnobacterium_maltaromaticum_S44_bc39__testmultiplegenomes.RAST.CDS.2897) or Carnobacterium_maltaromaticum_S44_bc39__testmultiplegenomes.RAST.CDS.2516

92. Gly-Try aminopeptidase, EC 3.4.11.2
   H2O + Gly-Tyr ⇌ Glycine + L-Tyrosine  (cytosol_0)
   Genes: (Carnobacterium_maltaromaticum_S44_bc39__testmultiplegenomes.RAST.CDS.2897 or Carnobacterium_maltaromaticum_S44_bc39__testmultiplegenomes.RAST.CDS.942) or Carnobacterium_maltaromaticum_S44_bc39__testmultiplegenomes.RAST.CDS.2516

93. aminopeptidase, EC 3.4.13.18
   H2O + Gly-Gln ⇌ Glycine + L-Glutamine  (cytosol_0)
   Genes: (Carnobacterium_maltaromaticum_S44_bc39__testmultiplegenomes.RAST.CDS.942 or Carnobacterium_maltaromaticum_S44_bc39__testmultiplegenomes.RAST.CDS.2897) or Carnobacterium_maltaromaticum_S44_bc39__testmultiplegenomes.RAST.CDS.2516

94. Gly-Cys aminopeptidase, EC 3.4.11.2
   H2O + Gly-Cys ⇌ Glycine + L-Cysteine  (cytosol_0)
   Genes: (Carnobacterium_maltaromaticum_S44_bc39__testmultiplegenomes.RAST.CDS.2897 or Carnobacterium_maltaromaticum_S44_bc39__testmultiplegenomes.RAST.CDS.942) or Carnobacterium_maltaromaticum_S44_bc39__testmultiplegenomes.RAST.CDS.2516